One subsystem of The Consensus Genome-Scale Metabolic Model of Yeast (laksherthanlife/model-frederick), a genome-scale metabolic model of Saccharomyces cerevisiae S288C: 41 reactions and 1 gene.

- ceramide-2' (C24) [endoplasmic reticulum] <=> ceramide-2' (C24) [Golgi]. ceramide-2' (sphinganine:n-C24:0OH) transport, no gene assigned. PMID 12484746.
- ceramide-2' (C26) [endoplasmic reticulum] <=> ceramide-2' (C26) [Golgi]. ceramide-2' (sphinganine:n-C26:0OH) transport, no gene assigned. PMID 12484746.
- ceramide-3 (C24) [endoplasmic reticulum] <=> ceramide-3 (C24) [Golgi]. ceramide-3 (Phytosphingosine:n-C24:0OH) transport, no gene assigned. PMID 12484746.
- ceramide-3 (C26) [endoplasmic reticulum] <=> ceramide-3 (C26) [Golgi]. ceramide-3 (Phytosphingosine:n-C26:0OH) transport, no gene assigned. PMID 12484746.
- ceramide-1 (C24) [Golgi] <=> ceramide-1 (C24) [endoplasmic reticulum]. ceramide transport, no gene assigned.
- ceramide-2 (C24) [Golgi] <=> ceramide-2 (C24) [endoplasmic reticulum]. ceramide transport, no gene assigned.
- ceramide-4 (C24) [Golgi] <=> ceramide-4 (C24) [endoplasmic reticulum]. ceramide transport, no gene assigned.
- ceramide-1 (C26) [Golgi] <=> ceramide-1 (C26) [endoplasmic reticulum]. ceramide transport, no gene assigned.
- ceramide-2 (C26) [Golgi] <=> ceramide-2 (C26) [endoplasmic reticulum]. ceramide transport, no gene assigned.
- ceramide-4 (C26) [Golgi] <=> ceramide-4 (C26) [endoplasmic reticulum]. ceramide transport, no gene assigned.
- inositol-P-ceramide A (C24) [Golgi] <=> inositol-P-ceramide A (C24) [endoplasmic reticulum]. IPC transport, no gene assigned.
- inositol-P-ceramide B (C24) [Golgi] <=> inositol-P-ceramide B (C24) [endoplasmic reticulum]. IPC transport, no gene assigned.
- inositol-P-ceramide B' (C24) [Golgi] <=> inositol-P-ceramide B' (C24) [endoplasmic reticulum]. IPC transport, no gene assigned.
- inositol-P-ceramide C (C24) [Golgi] <=> inositol-P-ceramide C (C24) [endoplasmic reticulum]. IPC transport, no gene assigned.
- inositol-P-ceramide D (C24) [Golgi] <=> inositol-P-ceramide D (C24) [endoplasmic reticulum]. IPC transport, no gene assigned.
- inositol-P-ceramide A (C26) [Golgi] <=> inositol-P-ceramide A (C26) [endoplasmic reticulum]. IPC transport, no gene assigned.
- inositol-P-ceramide B (C26) [Golgi] <=> inositol-P-ceramide B (C26) [endoplasmic reticulum]. IPC transport, no gene assigned.
- inositol-P-ceramide B' (C26) [Golgi] <=> inositol-P-ceramide B' (C26) [endoplasmic reticulum]. IPC transport, no gene assigned.
- inositol-P-ceramide C (C26) [Golgi] <=> inositol-P-ceramide C (C26) [endoplasmic reticulum]. IPC transport, no gene assigned.
- inositol-P-ceramide D (C26) [Golgi] <=> inositol-P-ceramide D (C26) [endoplasmic reticulum]. IPC transport, no gene assigned.
- inositol phosphomannosylinositol phosphoceramide A (C24) [Golgi] <=> inositol phosphomannosylinositol phosphoceramide A (C24) [endoplasmic reticulum]. M(IP)2C transport, no gene assigned.
- inositol phosphomannosylinositol phosphoceramide B (C24) [Golgi] <=> inositol phosphomannosylinositol phosphoceramide B (C24) [endoplasmic reticulum]. M(IP)2C transport, no gene assigned.
- inositol phosphomannosylinositol phosphoceramide B' (C24) [Golgi] <=> inositol phosphomannosylinositol phosphoceramide B' (C24) [endoplasmic reticulum]. M(IP)2C transport, no gene assigned.
- inositol phosphomannosylinositol phosphoceramide C (C24) [Golgi] <=> inositol phosphomannosylinositol phosphoceramide C (C24) [endoplasmic reticulum]. M(IP)2C transport, no gene assigned.
- inositol phosphomannosylinositol phosphoceramide D (C24) [Golgi] <=> inositol phosphomannosylinositol phosphoceramide D (C24) [endoplasmic reticulum]. M(IP)2C transport, no gene assigned.
- inositol phosphomannosylinositol phosphoceramide A (C26) [Golgi] <=> inositol phosphomannosylinositol phosphoceramide A (C26) [endoplasmic reticulum]. M(IP)2C transport, no gene assigned.
- inositol phosphomannosylinositol phosphoceramide B (C26) [Golgi] <=> inositol phosphomannosylinositol phosphoceramide B (C26) [endoplasmic reticulum]. M(IP)2C transport, no gene assigned.
- inositol phosphomannosylinositol phosphoceramide B' (C26) [Golgi] <=> inositol phosphomannosylinositol phosphoceramide B' (C26) [endoplasmic reticulum]. M(IP)2C transport, no gene assigned.
- inositol phosphomannosylinositol phosphoceramide C (C26) [Golgi] <=> inositol phosphomannosylinositol phosphoceramide C (C26) [endoplasmic reticulum]. M(IP)2C transport, no gene assigned.
- inositol phosphomannosylinositol phosphoceramide D (C26) [Golgi] <=> inositol phosphomannosylinositol phosphoceramide D (C26) [endoplasmic reticulum]. M(IP)2C transport, no gene assigned.
- mannosylinositol phosphorylceramide A (C24) [Golgi] <=> mannosylinositol phosphorylceramide A (C24) [endoplasmic reticulum]. MIPC transport, no gene assigned.
- mannosylinositol phosphorylceramide B (C24) [Golgi] <=> mannosylinositol phosphorylceramide B (C24) [endoplasmic reticulum]. MIPC transport, no gene assigned.
- mannosylinositol phosphorylceramide B' (C24) [Golgi] <=> mannosylinositol phosphorylceramide B' (C24) [endoplasmic reticulum]. MIPC transport, no gene assigned.
- mannosylinositol phosphorylceramide C (C24) [Golgi] <=> mannosylinositol phosphorylceramide C (C24) [endoplasmic reticulum]. MIPC transport, no gene assigned.
- mannosylinositol phosphorylceramide D (C24) [Golgi] <=> mannosylinositol phosphorylceramide D (C24) [endoplasmic reticulum]. MIPC transport, no gene assigned.
- mannosylinositol phosphorylceramide A (C26) [Golgi] <=> mannosylinositol phosphorylceramide A (C26) [endoplasmic reticulum]. MIPC transport, no gene assigned.
- mannosylinositol phosphorylceramide B (C26) [Golgi] <=> mannosylinositol phosphorylceramide B (C26) [endoplasmic reticulum]. MIPC transport, no gene assigned.
- mannosylinositol phosphorylceramide B' (C26) [Golgi] <=> mannosylinositol phosphorylceramide B' (C26) [endoplasmic reticulum]. MIPC transport, no gene assigned.
- mannosylinositol phosphorylceramide C (C26) [Golgi] <=> mannosylinositol phosphorylceramide C (C26) [endoplasmic reticulum]. MIPC transport, no gene assigned.
- mannosylinositol phosphorylceramide D (C26) [Golgi] <=> mannosylinositol phosphorylceramide D (C26) [endoplasmic reticulum]. MIPC transport, no gene assigned.
- UDP-N-acetyl-alpha-D-glucosamine [endoplasmic reticulum] <=> UDP-N-acetyl-alpha-D-glucosamine [Golgi]. UDP-N-acetylglucosamine transporter YEA4, encoded by YEA4. added after new annotation (PR #142)

Subsystem: Transport [er, g]